Reactions with no subsystem in an organism or community that the file does not name (part 193 of 453)
Subsystem of ATLASmodel_new (apachecolab/GEM-Generation-Pipeline), a genome-scale metabolic model of an organism or community that the file does not name. It holds 133845 reactions.

49333. R45710
   di-trans,poly-cis-Undecaprenyl diphosphate + Sesamose <=> 6F-alpha-D-Galactosylsucrose + alpha-D-Galactosyl-diphosphoundecaprenol

49334. R63648
   Orthophosphate + 6F-alpha-D-Galactosylsucrose <=> D-Glucose + Sucrose 6'-phosphate

49335. R42879
   ADP + Sucrose 6'-phosphate <=> D-Fructose 6-phosphate + ADP-glucose

49336. R42888
   ADP + O-D-Mannosylprotein <=> ADP-glucose + Tropomyosin

49337. R42892
   ADP + Kanokoside D <=> ADP-glucose + Patrinoside

49338. R42894
   ADP + Indole-3-acetyl-beta-1-D-glucoside <=> ADP-glucose + Indole-3-acetate

49339. R42914
   ADP + 4-Nitrophenol-alpha-D-galactopyranoside <=> ADP-glucose + 4-Nitrophenol

49340. R42916
   ADP + D-Glucosyldihydrosphingosine <=> ADP-glucose + Sphinganine

49341. R42928
   ADP + 4-O-beta-D-Glucosyl-4-hydroxycinnamate <=> ADP-glucose + 4-Coumarate

49342. R42939
   ADP-glucose + Nuatigenin <=> ADP + (20S,22S,25S)-22,25-Epoxyfurost-5-ene-3beta,26-diol 3-O-beta-D-glucoside

49343. R42569
   UDP-glucose + Nuatigenin <=> UDP + (20S,22S,25S)-22,25-Epoxyfurost-5-ene-3beta,26-diol 3-O-beta-D-glucoside

49344. R43677
   GDP-mannose + Nuatigenin <=> GDP + (20S,22S,25S)-22,25-Epoxyfurost-5-ene-3beta,26-diol 3-O-beta-D-glucoside

49345. R44597
   dTDP-glucose + Nuatigenin <=> dTDP + (20S,22S,25S)-22,25-Epoxyfurost-5-ene-3beta,26-diol 3-O-beta-D-glucoside

49346. R44447
   dTDP-glucose + Gypenoside XVII <=> dTDP + Ginsenoside Rb1

49347. R44448
   dTDP + Ginsenoside Rb1 <=> dTDP-glucose + Ginsenoside Rd

49348. R44451
   dTDP-glucose + Ginsenoside F2 <=> dTDP + Ginsenoside Rd

49349. R45590
   di-trans,poly-cis-Undecaprenyl diphosphate + Ginsenoside Rb1 <=> alpha-D-Galactosyl-diphosphoundecaprenol + Ginsenoside Rd

49350. R45594
   alpha-D-Galactosyl-diphosphoundecaprenol + Ginsenoside F2 <=> di-trans,poly-cis-Undecaprenyl diphosphate + Ginsenoside Rd

49351. R46849
   Polyprenylphosphate-glucose + Ginsenoside F2 <=> Polyprenyl phosphate + Ginsenoside Rd

49352. R46957
   beta-D-Mannosylphosphodecaprenol + Ginsenoside F2 <=> Decaprenol phosphate + Ginsenoside Rd

49353. R47070
   beta-D-Glucosyl-1-phosphoundecaprenol + Ginsenoside F2 <=> all-trans-Undecaprenyl phosphate + Ginsenoside Rd

49354. R47159
   6-(D-Glucose-1-phospho)-D-mannosylglycoprotein + Ginsenoside F2 <=> 6-Phospho-beta-D-galactoside + Ginsenoside Rd

49355. R63371
   Orthophosphate + Ginsenoside Rb1 <=> D-Glucose 1-phosphate + Ginsenoside Rd

49356. R61116
   D-Glucose 1-phosphate + G(5')pppPur-mRNA <=> GDP-mannose + (5')ppPur-mRNA

49357. R60961
   CTP + (5')ppPur-mRNA <=> CDP + 5'-Triphospho-[mRNA]

49358. R44187
   CDP-glucose + Desglucomusennin <=> CDP + Musennin

49359. R44191
   CDP-glucose + Hecogenin <=> CDP + Agavoside A

49360. R44192
   CDP-glucose + Sarsasapogenin <=> CDP + Asparagoside A

49361. R44193
   CDP + Avenacoside B <=> CDP-glucose + 26-Desgluco-avenacoside B

49362. R42378
   UDP-glucose + 26-Desgluco-avenacoside B <=> UDP + Avenacoside B

49363. R42621
   UDP-glucose + Avenacoside A <=> UDP + Avenacoside B

49364. R43078
   ADP + Avenacoside B <=> ADP-glucose + 26-Desgluco-avenacoside B

49365. R43759
   GDP-mannose + 26-Desgluco-avenacoside B <=> GDP + Avenacoside B

49366. R43079
   ADP-glucose + Avenacoside A <=> ADP + Avenacoside B

49367. R43760
   GDP-mannose + Avenacoside A <=> GDP + Avenacoside B

49368. R44194
   CDP-glucose + Avenacoside A <=> CDP + Avenacoside B

49369. R44196
   CDP-glucose + Ginsenoside F1 <=> CDP + Ginsenoside Rg1

49370. R44197
   CDP + Genistein 7-O-beta-D-glucoside <=> CDP-glucose + Genistein

49371. R44198
   CDP-glucose + Oleanoic acid 3-O-glucuronide <=> CDP + Spinasaponin A

49372. R44199
   CDP + Naringenin 7-O-beta-D-glucoside <=> CDP-glucose + Naringenin

49373. R44200
   CDP + Cichoriin <=> CDP-glucose + Esculetin

49374. R44201
   CDP-glucose + Nodakenin <=> CDP + Decuroside III

49375. R44202
   CDP + Esculin <=> CDP-glucose + Esculetin

49376. R44203
   CDP + Fraxin <=> CDP-glucose + Fraxetin

49377. R44204
   CDP + Nodakenin <=> CDP-glucose + Marmesin

49378. R44205
   CDP-glucose + Zaluzanin C <=> CDP + Vernoflexuoside

49379. R44207
   CDP + Gossypin <=> CDP-glucose + Gossypetin

49380. R43091
   ADP + Gossypin <=> ADP-glucose + Gossypetin

49381. R43338
   UDP-L-rhamnose + Gossypetin <=> UDP + Gossypetin 8-rhamnoside

49382. R43782
   GDP + Gossypetin 8-rhamnoside <=> GDP-L-fucose + Gossypetin

49383. R43747
   GDP-L-fucose + Yamogenin 3-O-neohesperidoside <=> GDP + Dioscin

49384. R43323
   UDP-L-rhamnose + Yamogenin 3-O-neohesperidoside <=> UDP + Dioscin

49385. R44670
   dTDP-6-deoxy-beta-L-talose + Yamogenin 3-O-neohesperidoside <=> dTDP + Dioscin

49386. R44453
   dTDP + Ginsenoside F1 <=> dTDP-glucose + Protopanaxatriol

49387. R45596
   di-trans,poly-cis-Undecaprenyl diphosphate + Ginsenoside F1 <=> alpha-D-Galactosyl-diphosphoundecaprenol + Protopanaxatriol

49388. R128698
   H2O + Ginsenoside F1 <=> D-Glucose + Protopanaxatriol

49389. R129090
   H2O + Ginsenoside Rf <=> Sophorose + Protopanaxatriol

49390. R63742
   Orthophosphate + alpha-Kojibiosyldiacylglycerol <=> Phosphatidate + Sophorose

49391. R60401
   ATP + 1,3-Diacylglycerol <=> ADP + Phosphatidate

49392. R61574
   Phosphatidate + Isopentenyladenosine-5'-triphosphate <=> Isopentenyladenosine-5'-diphosphate + 1,2-Diacyl-sn-glycerol 3-diphosphate

49393. R60969
   CTP + N6-(delta2-Isopentenyl)-adenosine 5'-monophosphate <=> CDP + Isopentenyladenosine-5'-diphosphate

49394. R44208
   CDP-glucose + Genipin <=> CDP + Geniposide

49395. R44209
   CDP + Tripteroside <=> CDP-glucose + Norathyriol

49396. R44210
   CDP + Lucenin-2 <=> CDP-glucose + Isoorientin

49397. R44714
   dTDP + Lucenin-2 <=> dTDP-glucose + Isoorientin

49398. R45764
   di-trans,poly-cis-Undecaprenyl diphosphate + Lucenin-2 <=> Isoorientin + alpha-D-Galactosyl-diphosphoundecaprenol

49399. R65465
   D-Glucose + Isoorientin 2''-O-rhamnoside <=> Isoorientin + Robinobiose

49400. R128818
   H2O + Isoorientin 2''-O-rhamnoside <=> L-Rhamnose + Isoorientin

49401. R62583
   ATP + L-Fucose 1-phosphate <=> L-Rhamnose + Adenosine tetraphosphate

49402. R60906
   CMP + Adenosine tetraphosphate <=> ATP + CDP

49403. R44211
   CDP + Lucenin-2 <=> CDP-glucose + Orientin

49404. R44213
   CDP + Echinacoside <=> CDP-glucose + Verbascoside

49405. R44215
   CDP + Lancerin <=> CDP-glucose + Gentisein

49406. R44216
   CDP + Mangiferin <=> CDP-glucose + Norathyriol

49407. R44217
   CDP + Astringin <=> CDP-glucose + Piceatannol

49408. R42580
   UDP-glucose + Piceatannol <=> UDP + Astringin

49409. R43101
   ADP + Astringin <=> ADP-glucose + Piceatannol

49410. R43797
   GDP-mannose + Piceatannol <=> GDP + Astringin

49411. R44722
   dTDP + Astringin <=> dTDP-glucose + Piceatannol

49412. R45762
   di-trans,poly-cis-Undecaprenyl diphosphate + Astringin <=> alpha-D-Galactosyl-diphosphoundecaprenol + Piceatannol

49413. R45577
   di-trans,poly-cis-Undecaprenyl diphosphate + Pelargonidin 3,7-di-O-beta-D-glucoside <=> alpha-D-Galactosyl-diphosphoundecaprenol + Pelargonidin 3-O-glucoside

49414. R45578
   di-trans,poly-cis-Undecaprenyl diphosphate + Delphinidin 3,7-di-O-beta-D-glucoside <=> alpha-D-Galactosyl-diphosphoundecaprenol + Delphinidin 3-O-glucoside

49415. R45585
   alpha-D-Galactosyl-diphosphoundecaprenol + Gypenoside LXXV <=> di-trans,poly-cis-Undecaprenyl diphosphate + Gypenoside XVII

49416. R45586
   di-trans,poly-cis-Undecaprenyl diphosphate + Gypenoside XVII <=> alpha-D-Galactosyl-diphosphoundecaprenol + Ginsenoside F2

49417. R63369
   Orthophosphate + Gypenoside XVII <=> D-Glucose 1-phosphate + Ginsenoside F2

49418. R61117
   D-Glucose 1-phosphate + Adenosine tetraphosphate <=> Polyphosphate + ADP-glucose

49419. R60709
   Diphosphate + GTP <=> GDP + Polyphosphate

49420. R60711
   Diphosphate + UTP <=> UDP + Polyphosphate

49421. R60714
   Diphosphate + Nucleoside triphosphate <=> Polyphosphate + NDP

49422. R60715
   Diphosphate + dGTP <=> dGDP + Polyphosphate

49423. R20373
   Oxygen + 2 H+ + dGDP <=> H2O + GDP

49424. R60747
   UDP + dGTP <=> UTP + dGDP

49425. R60776
   AMP + dGTP <=> ADP + dGDP

49426. R60801
   GDP + dGTP <=> GTP + dGDP

49427. R60829
   GTP + dGMP <=> GDP + dGDP

49428. R60898
   CMP + dGTP <=> CDP + dGDP

49429. R44220
   CDP + Daidzin <=> CDP-glucose + Daidzein

49430. R44223
   CDP + Chrysophanol 8-O-beta-D-glucoside <=> CDP-glucose + Chrysophanol

49431. R44224
   CDP + Genistein 8-C-glucoside <=> CDP-glucose + Genistein

49432. R44227
   CDP + Tectoridin <=> CDP-glucose + Tectorigenin

49433. R44228
   CDP + Trifolirhizin <=> CDP-glucose + (-)-Maackiain

49434. R44229
   CDP + Acanthoside D <=> CDP-glucose + (+)-Syringaresinol O-beta-D-glucoside

49435. R44230
   CDP + Ononin <=> CDP-glucose + Formononetin

49436. R44231
   CDP + Paniculatin <=> CDP-glucose + Genistein 8-C-glucoside

49437. R44232
   CDP + Puerarin <=> CDP-glucose + Daidzein

49438. R44233
   CDP + Picein <=> CDP-glucose + 4'-Hydroxyacetophenone

49439. R44234
   CDP + Paeonoside <=> CDP-glucose + Paeonol

49440. R44235
   CDP + Hymexazol O-glucoside <=> CDP-glucose + Hymexazol

49441. R44236
   CDP + (+)-Syringaresinol O-beta-D-glucoside <=> CDP-glucose + (+)-Syringaresinol

49442. R44237
   3-Phospho-D-glycerate + CDP-glucose <=> CDP + 2-(alpha-D-Mannosyl)-3-phosphoglycerate

49443. R44240
   CDP-glucose + 7-Deoxyloganetate <=> CDP + 7-Deoxyloganate

49444. R44241
   CDP-glucose + cis-trans-Nepetalactol <=> CDP + 8-Epiiridodial glucoside

49445. R44243
   CDP + Delphinidin 3-O-glucoside <=> CDP-glucose + Delphinidin

49446. R43127
   ADP + Delphinidin 3-O-glucoside <=> ADP-glucose + Delphinidin

49447. R43846
   GDP + Delphinidin 3-O-glucoside <=> GDP-mannose + Delphinidin

49448. R44796
   dTDP + Delphinidin 3-O-glucoside <=> dTDP-glucose + Delphinidin

49449. R45794
   di-trans,poly-cis-Undecaprenyl diphosphate + Delphinidin 3-O-glucoside <=> alpha-D-Galactosyl-diphosphoundecaprenol + Delphinidin

49450. R45589
   alpha-D-Galactosyl-diphosphoundecaprenol + Gypenoside XVII <=> di-trans,poly-cis-Undecaprenyl diphosphate + Ginsenoside Rb1

49451. R46843
   Polyprenylphosphate-glucose + Gypenoside XVII <=> Polyprenyl phosphate + Ginsenoside Rb1

49452. R46951
   beta-D-Mannosylphosphodecaprenol + Gypenoside XVII <=> Decaprenol phosphate + Ginsenoside Rb1

49453. R47064
   beta-D-Glucosyl-1-phosphoundecaprenol + Gypenoside XVII <=> all-trans-Undecaprenyl phosphate + Ginsenoside Rb1

49454. R47153
   6-(D-Glucose-1-phospho)-D-mannosylglycoprotein + Gypenoside XVII <=> 6-Phospho-beta-D-galactoside + Ginsenoside Rb1

49455. R65247
   D-Glucose + Ginsenoside Rb1 <=> Isomaltose + Gypenoside XVII

49456. R46848
   Polyprenylphosphate-glucose + Gypenoside LXXV <=> Polyprenyl phosphate + Gypenoside XVII

49457. R46956
   beta-D-Mannosylphosphodecaprenol + Gypenoside LXXV <=> Decaprenol phosphate + Gypenoside XVII

49458. R47069
   beta-D-Glucosyl-1-phosphoundecaprenol + Gypenoside LXXV <=> all-trans-Undecaprenyl phosphate + Gypenoside XVII

49459. R47158
   6-(D-Glucose-1-phospho)-D-mannosylglycoprotein + Gypenoside LXXV <=> 6-Phospho-beta-D-galactoside + Gypenoside XVII

49460. R65245
   D-Glucose + Gypenoside XVII <=> Isomaltose + Ginsenoside F2

49461. R65238
   D-Glucose + Ginsenoside Rd <=> Isomaltose + Ginsenoside F2

49462. R69984
   Sucrose + Ginsenoside Rd <=> 6F-alpha-D-Galactosylsucrose + Ginsenoside F2

49463. R69985
   Sucrose + Ginsenoside Rd <=> Raffinose + Ginsenoside F2

49464. R69996
   Sucrose + Gypenoside XVII <=> 6F-alpha-D-Galactosylsucrose + Ginsenoside F2

49465. R69997
   Sucrose + Gypenoside XVII <=> Raffinose + Ginsenoside F2

49466. R71031
   sn-Glycerol 3-phosphate + Ginsenoside Rd <=> alpha-D-Galactosyl-(1,1')-sn-glycerol 3-phosphate + Ginsenoside F2

49467. R71035
   sn-Glycerol 3-phosphate + Gypenoside XVII <=> alpha-D-Galactosyl-(1,1')-sn-glycerol 3-phosphate + Ginsenoside F2

49468. R71271
   D-Fructose + Ginsenoside Rd <=> Palatinose + Ginsenoside F2

49469. R70260
   Sucrose + Palatinose <=> D-Fructose + Raffinose

49470. R46384
   Raffinose + Polyprenylphosphate-glucose <=> Polyprenyl phosphate + Isolychnose

49471. R46386
   Raffinose + beta-D-Glucosyl-1-phosphoundecaprenol <=> all-trans-Undecaprenyl phosphate + Isolychnose

49472. R63664
   Orthophosphate + Isolychnose <=> D-Glucose 1-phosphate + Melezitose

49473. R61118
   D-Glucose 1-phosphate + Bis(5'-adenosyl) pentaphosphate <=> ADP-glucose + Adenosine tetraphosphate

49474. R60911
   FMN + Adenosine tetraphosphate <=> FAD + Polyphosphate

49475. R60716
   Diphosphate + dCTP <=> Polyphosphate + dCDP

49476. R60717
   Diphosphate + dTTP <=> dTDP + Polyphosphate

49477. R44458
   Mandelonitrile + dTDP-glucose <=> dTDP + Prunasin

49478. R44463
   dTDP + beta-D-Galactoside <=> Alcohol + dTDP-glucose

49479. R36850
   Acetic ester + Lycoctonine <=> Alcohol + Tricornine

49480. R35788
   Borneol + Tricornine <=> Lycoctonine + (1S,2R,4S)-(-)-Bornyl acetate

49481. R36088
   Geraniol + Tricornine <=> Lycoctonine + Geranyl acetate

49482. R36288
   Morphine + Tricornine <=> Lycoctonine + 6-Acetylmorphine

49483. R36289
   Morphine + Tricornine <=> Lycoctonine + 3-Acetylmorphine

49484. R36465
   Taxifolin + Tricornine <=> Lycoctonine + Taxifolin 3-O-acetate

49485. R36717
   Resorcinol + Tricornine <=> Lycoctonine + Resorcinol monoacetate

49486. R39341
   3,7-Dimethylocta-1,6-dien-3-ol + Tricornine <=> Lycoctonine + Linalyl acetate

49487. R39668
   alpha-2,8-Linked polymer of sialic acid + Tricornine <=> Lycoctonine + Polysialic acid acetylated at O-9

49488. R39818
   5-(4-Acetoxybut-1-ynyl)-2,2'-bithiophene + Lycoctonine <=> 5-(4-Hydroxybut-1-ynyl)-2,2'-bithiophene + Tricornine

49489. R39811
   5-(4-Acetoxybut-1-ynyl)-2,2'-bithiophene + Alkannin <=> 5-(4-Hydroxybut-1-ynyl)-2,2'-bithiophene + Acetylshikonin

49490. R39931
   5-(3,4-Diacetoxybut-1-ynyl)-2,2'-bithiophene + Alkannin <=> 5-(3-Hydroxy-4-acetoxybut-1-ynyl)-2,2'-bithiophene + Acetylshikonin

49491. R40252
   Salutaridinol + Acetylshikonin <=> 7-O-Acetylsalutaridinol + Alkannin

49492. R40232
   Salutaridinol + 16-Dehydropregnenolone acetate <=> 7-O-Acetylsalutaridinol + 16,17-Didehydropregnenolone

49493. R40233
   Salutaridinol + Acetyleugenol <=> 7-O-Acetylsalutaridinol + Eugenol

49494. R40236
   Salutaridinol + Cortancyl <=> 7-O-Acetylsalutaridinol + Prednisone

49495. R40243
   Salutaridinol + 3beta-Hydroxy-5alpha-pregnan-20-one acetate <=> 7-O-Acetylsalutaridinol + Pregnanolone

49496. R40245
   Salutaridinol + Pinobanksin 3-O-acetate <=> 7-O-Acetylsalutaridinol + Pinobanksin

49497. R40246
   Salutaridinol + Acetylintermedine <=> 7-O-Acetylsalutaridinol + Indicine

49498. R40262
   Salutaridinol + Fusarenone X <=> 7-O-Acetylsalutaridinol + Nivalenol

49499. R40263
   Salutaridinol + Cerberin <=> 7-O-Acetylsalutaridinol + Neriifolin

49500. R40270
   Salutaridinol + Loganin pentaacetate <=> 7-O-Acetylsalutaridinol + 7-Epiloganin tetraacetate

49501. R40271
   Salutaridinol + Acetyl adenylate <=> AMP + 7-O-Acetylsalutaridinol

49502. R40272
   Salutaridinol + Heroin <=> 7-O-Acetylsalutaridinol + 3-Acetylmorphine

49503. R40273
   Salutaridinol + Heroin <=> 7-O-Acetylsalutaridinol + 6-Acetylmorphine

49504. R40274
   Salutaridinol + Medroxyprogesterone acetate <=> 7-O-Acetylsalutaridinol + Medroxyprogesterone

49505. R40275
   Salutaridinol + Megestrol acetate <=> 7-O-Acetylsalutaridinol + Megestrol

49506. R40276
   Salutaridinol + Dexamethasone acetate anhydrous <=> 7-O-Acetylsalutaridinol + Betamethasone

49507. R40277
   Salutaridinol + Prednisolone acetate <=> 7-O-Acetylsalutaridinol + Prednisolone

49508. R40278
   Salutaridinol + Fludrocortisone acetate <=> 7-O-Acetylsalutaridinol + Fludrocortisone

49509. R40279
   Salutaridinol + Acetylcaranine <=> 7-O-Acetylsalutaridinol + Caranine

49510. R40280
   Salutaridinol + Lupeol acetate <=> 7-O-Acetylsalutaridinol + Lupeol

49511. R40281
   Salutaridinol + Acetylbrowniine <=> 7-O-Acetylsalutaridinol + Browniine

49512. R40282
   Salutaridinol + Nudicauline <=> 7-O-Acetylsalutaridinol + 14-Deacetylnudicauline

49513. R40283
   Salutaridinol + Ovatine <=> 7-O-Acetylsalutaridinol + Veatchine

49514. R40284
   Salutaridinol + Tricornine <=> 7-O-Acetylsalutaridinol + Lycoctonine

49515. R40285
   Salutaridinol + Cucurbitacin B <=> 7-O-Acetylsalutaridinol + Cucurbitacin D

49516. R40286
   Salutaridinol + Cucurbitacin E <=> 7-O-Acetylsalutaridinol + Cucurbitacin I

49517. R40287
   Salutaridinol + Cucurbitacin Q <=> 7-O-Acetylsalutaridinol + Cucurbitacin F

49518. R40288
   Salutaridinol + Asclepin <=> 7-O-Acetylsalutaridinol + Calactin

49519. R40290
   Salutaridinol + Rhodojaponin IV <=> 7-O-Acetylsalutaridinol + Grayanotoxin I

49520. R40291
   Salutaridinol + Angustibalin <=> 7-O-Acetylsalutaridinol + Helenalin

49521. R40292
   Salutaridinol + Arnicolide A <=> 7-O-Acetylsalutaridinol + Plenolin

49522. R40293
   Salutaridinol + Rutamarin <=> 7-O-Acetylsalutaridinol + Heliettin

49523. R40294
   Salutaridinol + Eupachlorin acetate <=> 7-O-Acetylsalutaridinol + Eupachlorin

49524. R40295
   Salutaridinol + Euparotin acetate <=> 7-O-Acetylsalutaridinol + Euparotin

49525. R40296
   Salutaridinol + Gaillardin <=> 7-O-Acetylsalutaridinol + Pleniradin

49526. R40297
   Salutaridinol + Tulipinolide <=> 7-O-Acetylsalutaridinol + Eupatolide

49527. R40298
   Salutaridinol + Cinnamodial <=> 7-O-Acetylsalutaridinol + Mukaadial

49528. R40300
   Salutaridinol + Thymyl acetate <=> 7-O-Acetylsalutaridinol + Thymol

49529. R40302
   Salutaridinol + Echitovenine <=> 7-O-Acetylsalutaridinol + Minovincinine

49530. R40303
   Salutaridinol + 17-O-Acetylnorajmaline <=> 7-O-Acetylsalutaridinol + Norajmaline

49531. R40304
   Salutaridinol + Taxa-4(20),11(12)-dien-5alpha-yl acetate <=> 7-O-Acetylsalutaridinol + Taxa-4(20),11(12)-dien-5alpha-ol

49532. R40305
   Salutaridinol + Baccatin III <=> 7-O-Acetylsalutaridinol + 10-Deacetylbaccatin III

49533. R40306
   Salutaridinol + Megalomicin B <=> 7-O-Acetylsalutaridinol + Megalomicin A

49534. R40307
   Salutaridinol + Megalomicin C1 <=> 7-O-Acetylsalutaridinol + Megalomicin B

49535. R40308
   Salutaridinol + 3-O-Acetylhamayne <=> 7-O-Acetylsalutaridinol + Hamayne

49536. R40309
   Salutaridinol + 1-O-Acetyllycorine <=> 7-O-Acetylsalutaridinol + Lycorine

49537. R40310
   Salutaridinol + 2-O-Acetylpseudolycorine <=> 7-O-Acetylsalutaridinol + Pseudolycorine

49538. R40311
   Salutaridinol + Isoamyl acetate <=> 7-O-Acetylsalutaridinol + 3-Methylbutanol

49539. R40312
   Salutaridinol + Citronellyl acetate <=> 7-O-Acetylsalutaridinol + beta-Citronellol

49540. R40313
   Salutaridinol + alpha-Terpinyl acetate <=> 7-O-Acetylsalutaridinol + (R)-(+)-alpha-Terpineol

49541. R40316
   Salutaridinol + Phenethyl acetate <=> 7-O-Acetylsalutaridinol + Phenylethyl alcohol

49542. R40317
   Salutaridinol + Butyl acetate <=> 7-O-Acetylsalutaridinol + 1-Butanol

49543. R40318
   Salutaridinol + Paramethasone acetate <=> 7-O-Acetylsalutaridinol + Paramethasone

49544. R40327
   Salutaridinol + (Z)-3-Hexen-1-ol acetate <=> 7-O-Acetylsalutaridinol + 3-Hexenol

49545. R126914
   H2O + 7-O-Acetylsalutaridinol <=> Acetate + Salutaridinol

49546. R117853
   Acetate + trans-2,3-Dehydroacyl-[acyl-carrier protein] <=> Acetyl-[acyl-carrier protein] + 2,3-Ene acid

49547. R117856
   Acetate + Oleoyl-[acyl-carrier protein] <=> (9Z)-Octadecenoic acid + Acetyl-[acyl-carrier protein]

49548. R117857
   Acetate + Malonyl-[acyl-carrier protein] <=> Malonate + Acetyl-[acyl-carrier protein]

49549. R117865
   Acetate + (3R)-3-Hydroxybutanoyl-[acyl-carrier protein] <=> (R)-3-Hydroxybutanoate + Acetyl-[acyl-carrier protein]

49550. R117866
   Acetate + (3R)-3-Hydroxyoctanoyl-[acyl-carrier protein] <=> Acetyl-[acyl-carrier protein] + 3-Hydroxyoctanoate

49551. R117996
   Succinyl-CoA + 3-Hydroxyoctanoate <=> Succinate + (S)-3-Hydroxyoctanoyl-CoA

49552. R118126
   Carboxylate + (S)-3-Hydroxyoctanoyl-CoA <=> Acyl-CoA|Acylcoenzyme A| + 3-Hydroxyoctanoate

49553. R118199
   Malonate + (S)-3-Hydroxyoctanoyl-CoA <=> Malonyl-CoA + 3-Hydroxyoctanoate

49554. R118388
   beta-Alanyl-CoA + 3-Hydroxyoctanoate <=> beta-Alanine + (S)-3-Hydroxyoctanoyl-CoA

49555. R118858
   (S)-Malate + (S)-3-Hydroxyoctanoyl-CoA <=> L-Malyl-CoA + 3-Hydroxyoctanoate

49556. R119071
   Citrate + (S)-3-Hydroxyoctanoyl-CoA <=> (3S)-Citryl-CoA + 3-Hydroxyoctanoate

49557. R119221
   Acetoacetate + (3R)-3-Hydroxyoctanoyl-[acyl-carrier protein] <=> Acetoacetyl-[acp] + 3-Hydroxyoctanoate

49558. R119228
   Acetoacetate + (S)-3-Hydroxyoctanoyl-CoA <=> Acetoacetyl-CoA + 3-Hydroxyoctanoate

49559. R119267
   Acyl-[acyl-carrier protein] + 3-Hydroxyoctanoate <=> Long-chain carboxylate + (3R)-3-Hydroxyoctanoyl-[acyl-carrier protein]

49560. R119163
   Acetoacetate + Acyl-[acyl-carrier protein] <=> Long-chain carboxylate + Acetoacetyl-[acp]

49561. R119261
   Acyl-[acyl-carrier protein] + 4-(L-gamma-Glutamylamino)butanoate <=> Long-chain carboxylate + 4-(gamma-L-Glutamylamino)butanoyl-[acp]

49562. R119146
   Acetoacetate + 4-(gamma-L-Glutamylamino)butanoyl-[acp] <=> Acetoacetyl-[acp] + 4-(L-gamma-Glutamylamino)butanoate

49563. R119733
   Butanoic acid + 4-(gamma-L-Glutamylamino)butanoyl-[acp] <=> Butyryl-[acp] + 4-(L-gamma-Glutamylamino)butanoate

49564. R119783
   Hexadecanoic acid + 4-(gamma-L-Glutamylamino)butanoyl-[acp] <=> Hexadecanoyl-[acp] + 4-(L-gamma-Glutamylamino)butanoate

49565. R120249
   4-Aminobutanoate + 4-(gamma-L-Glutamylamino)butanoyl-[acp] <=> 4-(L-gamma-Glutamylamino)butanoate + 4-Aminobutyryl-[acp]

49566. R120551
   Malonate + 4-(gamma-L-Glutamylamino)butanoyl-[acp] <=> Malonyl-[acyl-carrier protein] + 4-(L-gamma-Glutamylamino)butanoate

49567. R119192
   Acetoacetate + Malonyl-[acyl-carrier protein] <=> Malonate + Acetoacetyl-[acp]

49568. R117928
   Succinyl-CoA + Malonate <=> Succinate + Malonyl-CoA

49569. R117893
   Succinate + [Dihydrolipoyllysine-residue (2-methylpropanoyl)transferase] S-(2-methylpropanoyl)dihydrolipoyllysine <=> 2-Methylpropanoate + [Dihydrolipoyllysine-residue succinyltransferase] S-succinyldihydrolipoyllysine

49570. R117894
   Succinate + [Dihydrolipoyllysine-residue (2-methylpropanoyl)transferase] S-(2-methylbutanoyl)dihydrolipoyllysine <=> [Dihydrolipoyllysine-residue succinyltransferase] S-succinyldihydrolipoyllysine + 2-Methylbutyrate

49571. R118007
   Succinate + [Dihydrolipoyllysine-residue succinyltransferase] S-glutaryldihydrolipoyllysine <=> Glutarate + [Dihydrolipoyllysine-residue succinyltransferase] S-succinyldihydrolipoyllysine

49572. R125642
   [Dihydrolipoyllysine-residue succinyltransferase] S-glutaryldihydrolipoyllysine <=> Glutarate + [Dihydrolipoyllysine-residue succinyltransferase] S-succinyldihydrolipoyllysine

49573. R126327
   [Dihydrolipoyllysine-residue (2-methylpropanoyl)transferase] S-(3-methylbutanoyl)dihydrolipoyllysine <=> 3-Methylbutanoic acid + [Dihydrolipoyllysine-residue succinyltransferase] S-succinyldihydrolipoyllysine

49574. R126329
   [Dihydrolipoyllysine-residue (2-methylpropanoyl)transferase] S-(2-methylpropanoyl)dihydrolipoyllysine <=> 2-Methylpropanoate + [Dihydrolipoyllysine-residue succinyltransferase] S-succinyldihydrolipoyllysine

49575. R126331
   [Dihydrolipoyllysine-residue (2-methylpropanoyl)transferase] S-(2-methylbutanoyl)dihydrolipoyllysine <=> [Dihydrolipoyllysine-residue succinyltransferase] S-succinyldihydrolipoyllysine + 2-Methylbutyrate

49576. R126396
   [Dihydrolipoyllysine-residue succinyltransferase] S-succinyldihydrolipoyllysine <=> Succinate + [Dihydrolipoyllysine-residue acetyltransferase] S-acetyldihydrolipoyllysine

49577. R42045
   Leu-leu-tyr + [Dihydrolipoyllysine-residue acetyltransferase] S-acetyldihydrolipoyllysine <=> Dihydrolipoylprotein + N-Acetyl-leu-leu-tyr

49578. R42046
   Leucyl-leucine + [Dihydrolipoyllysine-residue acetyltransferase] S-acetyldihydrolipoyllysine <=> Dihydrolipoylprotein + N-Acetyl-leucyl-leucine

49579. R42047
   LY201116 + [Dihydrolipoyllysine-residue acetyltransferase] S-acetyldihydrolipoyllysine <=> Dihydrolipoylprotein + NAC

49580. R42048
   dTDP-3-amino-3,6-dideoxy-D-glucose + [Dihydrolipoyllysine-residue acetyltransferase] S-acetyldihydrolipoyllysine <=> Dihydrolipoylprotein + dTDP-3-acetamido-3,6-dideoxy-alpha-D-galactopyranose

49581. R41718
   S-Acetyldihydrolipoamide + dTDP-3-amino-3,6-dideoxy-D-glucose <=> Dihydrolipoamide + dTDP-3-acetamido-3,6-dideoxy-alpha-D-galactopyranose

49582. R129764
   H2O + dTDP-3-acetamido-3,6-dideoxy-alpha-D-galactopyranose <=> Acetate + dTDP-3-amino-3,6-dideoxy-D-glucose

49583. R117868
   Acetate + Dodecanoyl-[acyl-carrier protein] <=> Dodecanoic acid + Acetyl-[acyl-carrier protein]

49584. R118245
   Malonate + Lauroyl-CoA <=> Malonyl-CoA + Dodecanoic acid

49585. R118358
   beta-Alanyl-CoA + Dodecanoic acid <=> beta-Alanine + Lauroyl-CoA

49586. R118689
   Butanoic acid + Lauroyl-CoA <=> Butanoyl-CoA + Dodecanoic acid

49587. R118685
   Butanoic acid + 3-Oxododecanoyl-CoA <=> Butanoyl-CoA + 3-Oxododecanoic acid

49588. R118686
   Butanoic acid + Chenodeoxycholoyl-CoA <=> Butanoyl-CoA + Chenodeoxycholate

49589. R118687
   Butanoic acid + 2-Methylpropanoyl-CoA <=> Butanoyl-CoA + 2-Methylpropanoate

49590. R118688
   Butanoyl-CoA + Pimelate <=> Butanoic acid + 6-Carboxyhexanoyl-CoA

49591. R118690
   Butanoyl-CoA + 2-Succinylbenzoate <=> Butanoic acid + 2-Succinylbenzoyl-CoA

49592. R118691
   Butanoyl-CoA + 5-Hydroxypentanoate <=> Butanoic acid + 5-Hydroxypentanoyl-CoA

49593. R118692
   Butanoic acid + 4-Acetamidobutanoyl-CoA <=> Butanoyl-CoA + 4-Acetamidobutanoate

49594. R118693
   Butanoic acid + 2-Hydroxyphytanoyl-CoA <=> Butanoyl-CoA + L-2-Hydroxyphytanate

49595. R118694
   Butanoic acid + 8,11,14-Eicosatrienoyl-CoA <=> Butanoyl-CoA + (8Z,11Z,14Z)-Icosatrienoic acid

49596. R118696
   Butanoyl-CoA + 3-Hydroxymonocarboxylic acid <=> Butanoic acid + (3S)-3-Hydroxyacyl-CoA

49597. R118697
   Butanoic acid + Malonamoyl-CoA <=> Butanoyl-CoA + Monoamide of dicarboxylate

49598. R118700
   Butanoic acid + 3alpha,7alpha,12alpha-Trihydroxy-5beta-cholestanoyl-CoA <=> Butanoyl-CoA + 3alpha,7alpha,12alpha-Trihydroxy-5beta-cholestanoate

49599. R118703
   Butanoic acid + L-erythro-3-Methylmalyl-CoA <=> Butanoyl-CoA + L-threo-3-Methylmalate

49600. R118705
   Butanoyl-CoA + Fluoroacetate <=> Butanoic acid + Fluoroacetyl-CoA

49601. R118261
   Malonyl-CoA + Fluoroacetate <=> Malonate + Fluoroacetyl-CoA

49602. R118318
   beta-Alanine + Fluoroacetyl-CoA <=> beta-Alanyl-CoA + Fluoroacetate

49603. R48478
   Amino acid + 3-Oxopropionyl-CoA <=> 2-Oxo acid + beta-Alanyl-CoA

49604. R48468
   Amino acid + 3-Methoxy-4-hydroxyphenylglycolaldehyde <=> 2-Oxo acid + L-Normetanephrine

49605. R48469
   Amino acid + 3-Sulfinylpyruvate <=> 2-Oxo acid + 3-Sulfino-L-alanine

49606. R48470
   Amino acid + 3-Sulfopyruvate <=> 2-Oxo acid + L-Cysteate

49607. R48471
   Amino acid + 6-Acetamido-2-oxohexanoate <=> 2-Oxo acid + N6-Acetyl-L-lysine

49608. R48472
   Amino acid + 3-Aminopropanal <=> 2-Oxo acid + 1,3-Diaminopropane

49609. R48474
   Amino acid + N-Succinyl-L-glutamate 5-semialdehyde <=> 2-Oxo acid + N2-Succinyl-L-ornithine

49610. R48475
   Amino acid + N4-Acetylaminobutanal <=> 2-Oxo acid + N-Acetylputrescine

49611. R48476
   Amino acid + 2-Amino-5-oxohexanoate <=> 2-Oxo acid + 2,5-Diaminohexanoate

49612. R48477
   Amino acid + Methylimidazole acetaldehyde <=> 2-Oxo acid + N-Methylhistamine

49613. R48479
   Amino acid + Methyloxaloacetate <=> 2-Oxo acid + L-threo-3-Methylaspartate

49614. R48480
   Amino acid + Parapyruvate <=> 2-Oxo acid + 4-Hydroxy-4-methylglutamate

49615. R48481
   Amino acid + 4-Methylene-2-oxoglutarate <=> 2-Oxo acid + 4-Methylene-L-glutamate

49616. R48482
   Amino acid + 2-Oxo-3-hydroxy-4-phosphobutanoate <=> 2-Oxo acid + O-Phospho-4-hydroxy-L-threonine

49617. R48483
   Amino acid + Adipate semialdehyde <=> 2-Oxo acid + 6-Aminohexanoate

49618. R48484
   Amino acid + 2-Oxopentanoic acid <=> 2-Oxo acid + D-Norvaline

49619. R48128
   Oxaloacetate + D-Norvaline <=> L-Aspartate + 2-Oxopentanoic acid

49620. R42213
   H2O + S-Acetyldihydrolipoamide + 2-Oxopentanoic acid <=> Dihydrolipoamide + (R)-2-(n-Propyl)-malate

49621. R132145
   (R)-2-(n-Propyl)-malate <=> Acetate + 2-Oxopentanoic acid

49622. R117869
   Acetate + alpha-Aminoadipoyl-S-acyl enzyme <=> L-2-Aminoadipate + Acetyl-[acyl-carrier protein]

49623. R117872
   Acetate + 3-Oxohexanoyl-[acp] <=> 3-Oxohexanoic acid + Acetyl-[acyl-carrier protein]

49624. R117997
   Succinyl-CoA + 3-Oxohexanoic acid <=> Succinate + 3-Oxohexanoyl-CoA

49625. R118127
   Carboxylate + 3-Oxohexanoyl-CoA <=> Acyl-CoA|Acylcoenzyme A| + 3-Oxohexanoic acid

49626. R118238
   Malonate + 3-Oxohexanoyl-CoA <=> Malonyl-CoA + 3-Oxohexanoic acid

49627. R118389
   3-Oxohexanoic acid + beta-Alanyl-CoA <=> beta-Alanine + 3-Oxohexanoyl-CoA

49628. R118859
   (S)-Malate + 3-Oxohexanoyl-CoA <=> 3-Oxohexanoic acid + L-Malyl-CoA

49629. R118930
   Palmitoyl-CoA + 3-Oxohexanoic acid <=> Hexadecanoic acid + 3-Oxohexanoyl-CoA

49630. R118908
   Palmitoyl-CoA + Glutarate <=> Hexadecanoic acid + Glutaryl-CoA

49631. R118909
   Hexadecanoic acid + Itaconyl-CoA <=> Palmitoyl-CoA + Itaconate

49632. R118910
   Palmitoyl-CoA + 4-Hydroxyphenylacetate <=> Hexadecanoic acid + 4-Hydroxyphenylacetyl-CoA

49633. R118911
   Palmitoyl-CoA + Cholic acid <=> Hexadecanoic acid + Choloyl-CoA

49634. R118829
   (S)-Malate + Choloyl-CoA <=> Cholic acid + L-Malyl-CoA

49635. R118766
   (S)-Malate + Phenylglyoxylyl-CoA <=> alpha-Oxo-benzeneacetic acid + L-Malyl-CoA

49636. R53623
   2,5-Dioxopentanoate + L-Phenylglycine <=> 5-Amino-2-oxopentanoic acid + alpha-Oxo-benzeneacetic acid

49637. R53855
   N-Acetyl-L-glutamate 5-semialdehyde + L-Phenylglycine <=> N-Acetylornithine + alpha-Oxo-benzeneacetic acid

49638. R53962
   Formylpyruvate + L-Phenylglycine <=> L-Aspartate 4-semialdehyde + alpha-Oxo-benzeneacetic acid

49639. R54041
   L-Aspartate 4-semialdehyde + L-Phenylglycine <=> alpha-Oxo-benzeneacetic acid + L-2,4-Diaminobutanoate

49640. R54175
   4-Hydroxyphenylacetaldehyde + L-Phenylglycine <=> Tyramine + alpha-Oxo-benzeneacetic acid

49641. R54279
   3-Sulfopyruvate + L-Phenylglycine <=> L-Cysteate + alpha-Oxo-benzeneacetic acid

49642. R54356
   Methylglyoxal + L-Phenylglycine <=> Aminoacetone + alpha-Oxo-benzeneacetic acid

49643. R49426
   L-Methionine + Methylglyoxal <=> 4-Methylthio-2-oxobutanoic acid + Aminoacetone

49644. R49415
   5-Amino-2-oxopentanoic acid + 4-Methylthio-2-oxobutanoic acid <=> L-Methionine + 2,5-Dioxopentanoate

49645. R48982
   2-Oxoglutaramate + 5-Amino-2-oxopentanoic acid <=> L-Glutamine + 2,5-Dioxopentanoate

49646. R49126
   Hydroxypyruvate + 5-Amino-2-oxopentanoic acid <=> L-Serine + 2,5-Dioxopentanoate

49647. R49300
   Aldehyde + 5-Amino-2-oxopentanoic acid <=> Primary amine + 2,5-Dioxopentanoate

49648. R48972
   L-Glutamine + Aldehyde <=> Primary amine + 2-Oxoglutaramate

49649. R49117
   L-Serine + Aldehyde <=> Hydroxypyruvate + Primary amine

49650. R49118
   Hydroxypyruvate + Ethylamine <=> L-Serine + Acetaldehyde

49651. R19597
   2 NADPH + Oxygen + H+ + (L-Seryl)adenylate <=> H2O + 2 NADP+|NADP|Nicotinamideadenine dinucleotide phosphate|beta-Nicotinamideadenine dinucleotide phosphate|TPN|Triphosphopyridinenucleotide| + AMP + L-Serine

49652. R17652
   NADPH + Oxygen + H+ + [(1R)-2,2,3-Trimethyl-5-oxocyclopent-3-enyl]acetyl-CoA <=> H2O + NADP+|NADP|Nicotinamideadenine dinucleotide phosphate|beta-Nicotinamideadenine dinucleotide phosphate|TPN|Triphosphopyridinenucleotide| + [(2R)-3,3,4-Trimethyl-6-oxo-3,6-dihydro-1H-pyran-2-yl]acetyl-CoA

49653. R17654
   NADPH + Oxygen + H+ + Chlorpheniramine <=> H2O + NADP+|NADP|Nicotinamideadenine dinucleotide phosphate|beta-Nicotinamideadenine dinucleotide phosphate|TPN|Triphosphopyridinenucleotide| + Carbinoxamine

49654. R17655
   NADPH + Oxygen + H+ + Fluorene <=> H2O + NADP+|NADP|Nicotinamideadenine dinucleotide phosphate|beta-Nicotinamideadenine dinucleotide phosphate|TPN|Triphosphopyridinenucleotide| + Xanthan

49655. R17657
   NADPH + Oxygen + H+ + 2-Indanone <=> H2O + NADP+|NADP|Nicotinamideadenine dinucleotide phosphate|beta-Nicotinamideadenine dinucleotide phosphate|TPN|Triphosphopyridinenucleotide| + 3-Isochromanone

49656. R20649
   Oxygen + 2 H+ + 2-Indanone <=> H2O + 3-Isochromanone

49657. R17658
   NADPH + Oxygen + H+ + Dibenzofuran <=> H2O + NADP+|NADP|Nicotinamideadenine dinucleotide phosphate|beta-Nicotinamideadenine dinucleotide phosphate|TPN|Triphosphopyridinenucleotide| + Dibenzo-p-dioxin

49658. R17660
   H2O + NADP+|NADP|Nicotinamideadenine dinucleotide phosphate|beta-Nicotinamideadenine dinucleotide phosphate|TPN|Triphosphopyridinenucleotide| + Naphthalic anhydride <=> NADPH + Oxygen + H+ + Acenaphthenequinone

49659. R17661
   NADPH + Oxygen + H+ + Fenothiocarb <=> H2O + NADP+|NADP|Nicotinamideadenine dinucleotide phosphate|beta-Nicotinamideadenine dinucleotide phosphate|TPN|Triphosphopyridinenucleotide| + Fenothiocarb sulfoxide

49660. R17662
   NADPH + Oxygen + H+ + Thiodiacetic acid <=> H2O + NADP+|NADP|Nicotinamideadenine dinucleotide phosphate|beta-Nicotinamideadenine dinucleotide phosphate|TPN|Triphosphopyridinenucleotide| + Thiodiacetic acid sulfoxide

49661. R17663
   NADPH + Oxygen + H+ + S-Allyl-L-cysteine <=> H2O + NADP+|NADP|Nicotinamideadenine dinucleotide phosphate|beta-Nicotinamideadenine dinucleotide phosphate|TPN|Triphosphopyridinenucleotide| + Alliin

49662. R17664
   NADPH + Oxygen + H+ + Disulfoton <=> H2O + NADP+|NADP|Nicotinamideadenine dinucleotide phosphate|beta-Nicotinamideadenine dinucleotide phosphate|TPN|Triphosphopyridinenucleotide| + Oxydisulfoton

49663. R17667
   NADPH + Oxygen + H+ + Albendazole <=> H2O + NADP+|NADP|Nicotinamideadenine dinucleotide phosphate|beta-Nicotinamideadenine dinucleotide phosphate|TPN|Triphosphopyridinenucleotide| + Albendazole S-oxide

49664. R17668
   NADPH + Oxygen + H+ + Albendazole S-oxide <=> H2O + NADP+|NADP|Nicotinamideadenine dinucleotide phosphate|beta-Nicotinamideadenine dinucleotide phosphate|TPN|Triphosphopyridinenucleotide| + Albendazole sulfone

49665. R17669
   NADPH + Oxygen + H+ + Matrine <=> H2O + NADP+|NADP|Nicotinamideadenine dinucleotide phosphate|beta-Nicotinamideadenine dinucleotide phosphate|TPN|Triphosphopyridinenucleotide| + Ammothamnine

49666. R17670
   NADPH + Oxygen + H+ + Retrorsine <=> H2O + NADP+|NADP|Nicotinamideadenine dinucleotide phosphate|beta-Nicotinamideadenine dinucleotide phosphate|TPN|Triphosphopyridinenucleotide| + Isatidine

49667. R17671
   NADPH + Oxygen + H+ + para-(Dimethylamino)azobenzene <=> H2O + NADP+|NADP|Nicotinamideadenine dinucleotide phosphate|beta-Nicotinamideadenine dinucleotide phosphate|TPN|Triphosphopyridinenucleotide| + 4-(Dimethylamino)phenylazoxybenzene

49668. R17672
   NADPH + Oxygen + H+ + 1-Methyl-4-phenyl-1,2,3,6-tetrahydropyridine <=> H2O + NADP+|NADP|Nicotinamideadenine dinucleotide phosphate|beta-Nicotinamideadenine dinucleotide phosphate|TPN|Triphosphopyridinenucleotide| + 1-Methyl-4-phenyl-1,2,3,6-tetrahydropyridine N-oxide

49669. R17674
   NADPH + Oxygen + H+ + Nitrogen mustard <=> H2O + NADP+|NADP|Nicotinamideadenine dinucleotide phosphate|beta-Nicotinamideadenine dinucleotide phosphate|TPN|Triphosphopyridinenucleotide| + Nitrogen mustard N-oxide

49670. R17675
   NADPH + Oxygen + H+ + Citalopram <=> H2O + NADP+|NADP|Nicotinamideadenine dinucleotide phosphate|beta-Nicotinamideadenine dinucleotide phosphate|TPN|Triphosphopyridinenucleotide| + Citalopram N-oxide

49671. R17681
   H2O + NADP+|NADP|Nicotinamideadenine dinucleotide phosphate|beta-Nicotinamideadenine dinucleotide phosphate|TPN|Triphosphopyridinenucleotide| + Chlorpromazine N-oxide <=> NADPH + Oxygen + H+ + Chlorpromazine

49672. R22186
   2 H+ + Chlorpromazine <=> Cl- + Promazine

49673. R19703
   2 NADPH + Oxygen + H+ + 4-Chloroacetophenone <=> H2O + 2 NADP+|NADP|Nicotinamideadenine dinucleotide phosphate|beta-Nicotinamideadenine dinucleotide phosphate|TPN|Triphosphopyridinenucleotide| + Cl- + 4'-Hydroxyacetophenone

49674. R17688
   NADPH + Oxygen + H+ + m-Aminophenol <=> NADP+|NADP|Nicotinamideadenine dinucleotide phosphate|beta-Nicotinamideadenine dinucleotide phosphate|TPN|Triphosphopyridinenucleotide| + Ammonia + 1,2,3-Trihydroxybenzene

49675. R17693
   NADPH + Oxygen + H+ + 3-Fluoroaniline <=> NADP+|NADP|Nicotinamideadenine dinucleotide phosphate|beta-Nicotinamideadenine dinucleotide phosphate|TPN|Triphosphopyridinenucleotide| + Ammonia + 3-Fluorocatechol

49676. R22368
   2 H+ + 3-Fluorocatechol <=> Catechol + Fluoride

49677. R22265
   2 H+ + Emtricitabine <=> Fluoride + Lamivudine

49678. R22277
   2 H+ + (S)-F-Willardiine <=> Fluoride + 3-(Uracil-1-yl)-L-alanine

49679. R133105
   3-(Uracil-1-yl)-L-alanine <=> Uracil + Dehydroalanine

49680. R42881
   ADP + Pseudouridine <=> Uracil + ADP-D-ribose

49681. R43238
   UDP + Pseudouridine <=> Uracil + UDP-L-arabinofuranose

49682. R45848
   Orthophosphate + dUMP <=> Uracil + 2-Deoxy-D-ribose 1,5-bisphosphate

49683. R129285
   H2O + UTP <=> Uracil + Ribose triphosphate

49684. R129288
   H2O + UMP <=> Uracil + D-Ribose 5-phosphate

49685. R129294
   H2O + UDP <=> Uracil + D-Ribose 5-diphosphate

49686. R129313
   H2O + dUTP <=> Uracil + Deoxyribose triphosphate

49687. R65695
   GDP + 2-Deoxy-D-ribose 5-phosphate <=> Guanosine + Deoxyribose triphosphate

49688. R66204
   GTP + Deoxyribose <=> Guanosine + Deoxyribose triphosphate

49689. R68270
   CTP + Deoxyribose <=> Cytidine + Deoxyribose triphosphate

49690. R68671
   tRNA + Deoxyribose triphosphate <=> Deoxyribose + 5'-Triphospho-[mRNA]

49691. R63133
   NADP+|NADP|Nicotinamideadenine dinucleotide phosphate|beta-Nicotinamideadenine dinucleotide phosphate|TPN|Triphosphopyridinenucleotide| + Deoxyribose <=> NAD+|NAD|Nicotinamideadenine dinucleotide|DPN|Diphosphopyridinenucleotide|Nadide| + 2-Deoxy-D-ribose 5-phosphate

49692. R61609
   Nicotinamide D-ribonucleotide + P1,P4-Bis(5'-adenosyl)tetraphosphate <=> ATP + NAD+|NAD|Nicotinamideadenine dinucleotide|DPN|Diphosphopyridinenucleotide|Nadide|

49693. R61611
   Nicotinamide D-ribonucleotide + Adenosine tetraphosphate <=> NAD+|NAD|Nicotinamideadenine dinucleotide|DPN|Diphosphopyridinenucleotide|Nadide| + Polyphosphate